AGORA2 Delftia acidovorans CCUG 274B: Vitamin B2 metabolism
Organism: Delftia acidovorans CCUG 274B
14 reactions and 26 genes.

1. 3,4-Dihydroxy-2-butanone-4-phosphate synthase, EC 4.1.99.12
   D-ribulose 5-phosphate(2-) -> 3,4-dihydroxy-2-butanone 4-phosphate + Formate + H+  (cytosol)
   Genes: 883101.3.6019_6.peg

2. riboflavin synthase, EC 2.5.1.9
   4-(1-D-Ribitylamino)-5-aminouracil + 3,4-dihydroxy-2-butanone 4-phosphate -> 6,7-Dimethyl-8-(1-D-ribityl)lumazine + 2 H2O + phosphate  (cytosol)
   Genes: 883101.3."4375_8.peg or 883101.3.6018_8".peg

3. riboflavin synthase, EC 2.5.1.9
   2 6,7-Dimethyl-8-(1-D-ribityl)lumazine -> 4-(1-D-Ribitylamino)-5-aminouracil + Riboflavin  (cytosol)
   Genes: 883101.3.4144_10.peg

4. Riboflavin Kinase, EC 2.7.1.26
   ATP + Riboflavin -> ADP + FMN + H+  (cytosol)
   Genes: 883101.3.829_17_19.peg

5. FMN Adenylyltransferase, EC 2.7.7.2
   ATP + FMN + H+ -> FAD + Diphosphate  (cytosol)
   Genes: 883101.3.829_17_19.peg

6. FMN reductase, EC 1.5.1.29
   FMN + H+ + NADH -> Reduced FMN + NAD+  (cytosol)
   Genes: WP_016450173.1 or HMPREF9701_RS15390 or WP_016449614.1 or HMPREF9701_RS19890

7. diaminohydroxyphosphoribosylaminopryrimidine deaminase (25drapp), EC 3.5.4.26
   2,5-Diamino-6-(ribosylamino)-4-(3H)-pyrimidinone 5-phosphate + H2O + H+ -> 5-Amino-6-(5-phosphoribosylamino)uracil + Ammonium  (cytosol)
   Genes: 883101.3.2993_2_5.peg

8. 5-amino-6-(5-phosphoribosylamino)uracil reductase, EC 1.1.1.193
   5-Amino-6-(5-phosphoribosylamino)uracil + H+ + NADPH -> 5-Amino-6-(5-phosphoribitylamino)uracil + NADP+  (cytosol)
   Genes: 883101.3.2993_2_5.peg

9. pyrimidine phosphatase, EC 3.1.3.-
   5-Amino-6-(5-phosphoribitylamino)uracil + H2O -> 4-(1-D-Ribitylamino)-5-aminouracil + phosphate  (cytosol)
   Genes: WP_016448413.1

10. Ferroxidase, EC 1.16.3.1
   4 Fe2+ + 4 H+ + O2 -> 4 Fe3+ + 2 H2O  (cytosol)
   Genes: HMPREF9701_RS12910

11. GTP cyclohydrolase II, EC 3.5.4.25
   GTP + 3 H2O -> 2,5-Diamino-6-hydroxy-4-(5-phosphoribosylamino)-pyrimidine + Formate + 2 H+ + Diphosphate  (cytosol)
   Genes: 883101.3.6019_6.peg

12. diaminohydroxyphosphoribosylaminopyrimidine deaminase, EC 3.5.4.26
   2,5-Diamino-6-hydroxy-4-(5-phosphoribosylamino)-pyrimidine + H2O + H+ -> 5-Amino-6-(5-phosphoribosylamino)uracil + Ammonium  (cytosol)
   Genes: (HMPREF9701_RS03045 and HMPREF9701_RS03045) or (WP_013803687.1 or HMPREF9701_RS17720 or HMPREF9701_RS04040 or HMPREF9701_RS15540 or WP_016449646.1)

13. GTP diphosphokinase, EC 2.7.6.5
   ATP + GTP -> AMP + Guanosine 3-diphosphate 5-triphosphate + H+  (cytosol)
   Genes: HMPREF9701_RS01610 or HMPREF9701_RS22155 or (WP_016445274.1 or WP_016450309.1)

14. 5-Nucleotidase (dTMP), EC 3.1.3.35, 3.1.3.5, 3.1.3.89
   H2O + NMN -> phosphate + N-Ribosylnicotinamide  (cytosol)
   Genes: HMPREF9701_RS08585 or HMPREF9701_RS14805 or WP_016448743.1 or HMPREF9701_RS08690

Genes: 883101.3.2993_2_5.peg, 883101.3.6019_6.peg, HMPREF9701_RS03045, WP_013803687.1, HMPREF9701_RS17720, HMPREF9701_RS04040, HMPREF9701_RS15540, WP_016449646.1, HMPREF9701_RS12910, 883101.3.829_17_19.peg, WP_016450173.1, HMPREF9701_RS15390, WP_016449614.1, HMPREF9701_RS19890, HMPREF9701_RS01610, HMPREF9701_RS22155, WP_016445274.1, WP_016450309.1, HMPREF9701_RS08585, HMPREF9701_RS14805, WP_016448743.1, HMPREF9701_RS08690, WP_016448413.1, 883101.3."4375_8.peg, 883101.3.6018_8".peg, 883101.3.4144_10.peg